One subsystem of Rpom_02 (C-CoMP-STC/rpom-fba), a genome-scale metabolic model of an organism or community that the file does not name: 4 reactions.
The model file names no subsystems; reactions are grouped by the subsystem or pathway that their identifiers have in BiGG, VMH, KEGG or MetaCyc, so a group may be only a fragment of its pathway.

- a (3Z)-dec-3-enoyl-[acp] + a malonyl-[acp] + H+ <=> a soluble [acyl-carrier protein] + CO2 + a (5Z)-3-oxododec-5-enoyl-[acp] in the cytosol. RXN0-2141 (EC 2.3.1.179), no gene assigned.
- NADPH + H+ + a (5Z)-3-oxododec-5-enoyl-[acp] => NADP+ + a (3R,5Z)-3-hydroxydodec-5-enoyl-[acp] in the cytosol. RXN0-2142 (EC 1.1.1.100), no gene assigned.
- a (3R,5Z)-3-hydroxydodec-5-enoyl-[acp] <=> a (3E,5Z)-dodeca-3,5-dienoyl-[acp] + H2O in the cytosol. RXN0-2144 (EC 4.2.1.59), no gene assigned.
- a (5Z)-dodec-5-enoyl-[acp] + NAD+ <=> NADH + H+ + a (3E,5Z)-dodeca-3,5-dienoyl-[acp] in the cytosol. RXN0-2145 (EC 1.3.1.9), no gene assigned.

Subsystem: superpathway of unsaturated fatty acids biosynthesis (E. coli)